Ubiquinone and other terpenoid-quinone biosynthesis in Deinococcus soli (ex Cha et al. 2016)
Subsystem of KBase model GCF_001007995.1, a genome-scale metabolic model of Deinococcus soli (ex Cha et al. 2016). It holds 11 reactions and 8 genes.
The model file names no subsystems; reactions are grouped by the subsystem or pathway that their identifiers have in BiGG, VMH, KEGG or MetaCyc, so a group may be only a fragment of its pathway.

- 2-Oxoglutarate + L-Tyrosine ⇌ L-Glutamate + p-hydroxyphenylpyruvate in the cytosol. L-Tyrosine:2-oxoglutarate aminotransferase (EC 2.6.1.1, 2.6.1.5, 2.6.1.57), encoded by (SY84_RS02725 and SY84_RS05160 and SY84_RS12465 and SY84_RS03180 and SY84_RS10195 and SY84_RS09775 and SY84_RS01315) or SY84_RS12005. KEGG R00734.
- S-Adenosyl-L-methionine + 2-Octaprenyl-6-methoxy-1,4-benzoquinone → S-Adenosyl-homocysteine + H+ + 2-Octaprenyl-3-methyl-6-methoxy-1,4-benzoquinone in the cytosol. rxn03397_c0 (EC 2.1.1.201), no gene assigned. KEGG R04990.
- NADPH + O2 + H+ + 2-Octaprenyl-3-methyl-6-methoxy-1,4-benzoquinone → H2O + NADP + 2-Octaprenyl-3-methyl-5-hydroxy-6-methoxy-1,4-benzoquinone in the cytosol. 2-Octaprenyl-3-methyl-6-methoxy-1,4-benzoquinone ,NADPH2:oxygen oxidoreductase (EC 1.14.13.-), no gene assigned. KEGG R06146.
- S-Adenosyl-L-methionine + 2-Octaprenyl-3-methyl-5-hydroxy-6-methoxy-1,4-benzoquinone → S-Adenosyl-homocysteine + H+ + Ubiquinone-8 in the cytosol. 3-demethylubiquinone-9 3-o-methyltransferase (EC 2.1.1.64), no gene assigned. KEGG R05614.
- SHCHC → H2O + Succinylbenzoate in the cytosol. (1R,6R)-6-hydroxy-2-succinylcyclohexa-2,4-diene-1-carboxylate hydrolyase (2-succinylbenzoate-forming) (EC 4.2.1.113), no gene assigned. KEGG R04031.
- ATP + CoA + Succinylbenzoate → PPi + AMP + H+ + Succinylbenzoyl-CoA in the cytosol. O-Succinylbenzoate:CoA ligase (AMP-forming) (EC 6.2.1.26), no gene assigned. KEGG R04030.
- Succinylbenzoyl-CoA → CoA + 1-4-Dihydroxy-2-naphthoate in the cytosol. O-Succinylbenzoyl-CoA 1,4-dihydroxy-2-naphthoate-lyase (EC 4.1.3.36), no gene assigned. KEGG R04150.
- Chorismate → Isochorismate in the cytosol. Chorismate hydroxymutase (EC 5.4.4.2, 5.4.99.6), no gene assigned. KEGG R01717.
- S-Adenosyl-L-methionine + 2-Octaprenyl-6-hydroxyphenol → S-Adenosyl-homocysteine + H+ + 2-Octaprenyl-6-methoxyphenol in the cytosol. S-adenosyl-L-methionine:3-(all-trans-octaprenyl)benzene-1,2-diol 2-O-methyltransferase (EC 2.1.1.222), no gene assigned. KEGG R04988.
- 4-Hydroxybenzoate + Farnesylfarnesylgeraniol → PPi + H+ + 3-Octaprenyl-4-hydroxybenzoate in the cytosol. all-trans-octaprenyl-diphosphate:4-hydroxybenzoate 3-octaprenyltransferase (EC 2.5.1.-, 2.5.1.39), no gene assigned. KEGG R05615.
- H+ + 3-Octaprenyl-4-hydroxybenzoate → CO2 + 2-Octaprenylphenol in the cytosol. 3-octaprenyl-4-hydroxybenzoate carboxy-lyase (EC 4.1.1.-), no gene assigned. KEGG R04986.